Miscellaneous in Homo sapiens
Subsystem of matlab (sysbiolux/ISB705MetabolicNetworkModeling), a genome-scale metabolic model of Homo sapiens. It holds 152 reactions and 126 genes.

- ATP + CoA + R Total -> AMP + Diphosphate + R Total Coenzyme A in the cytosol. R Group Phosphotase 1 (EC 3.1.6.8), no gene assigned.
- ATP + CoA + R Total 2 Position -> AMP + Diphosphate + R Total 2 Coenzyme A in the cytosol. R Group Phosphotase 2, no gene assigned.
- ATP + CoA + R Total 3 Position -> AMP + Diphosphate + R Total 3 Coenzyme A in the cytosol. R Group Phosphotase 3, no gene assigned.
- 2 Hydrogen Peroxide -> Oxygen + 2 H2O in the peroxisome. Catalase A, Peroxisomal (EC 1.11.1.6), encoded by CAT. PMID 18634816, 18634817.
- 7 Isopentenyl Diphosphate + Farnesyl Diphosphate -> 7 Diphosphate + All Trans Decaprenyl Diphosphate in the cytosol. Decaprenyl Synthase (EC 2.5.1.91), no gene assigned. PMID 16262699, 10586494. by analogy to other dimethyl transferase rxns. See PMID: 10586494, human interemidate (from C15 ->C50) not explicitly determined yet, however it is known to occur since this pathway is essential in Q10 synthesis. For human metabolism: may be associated w/ GeneID: 23590 TPRT - recheck lit in future IT and NJ
- H2O + CO2 -> H+ + Bicarbonate in the mitochondrion. Carboxylic Acid Dissociation (EC 4.2.1.1), encoded by CA5A or CA5B. PMID 10677517.
- H2O + Triphosphate -> H+ + Orthophosphate + Diphosphate in the cytosol. Inorganic Triphosphatase (EC 3.6.1.25), no gene assigned. PMID 14802382.
- H2O + Diphosphate -> H+ + 2 Orthophosphate in the endoplasmic reticulum. Inorganic Diphosphatase, Endoplasmic Reticulum (EC 3.6.1.1), encoded by G6PC1 or G6PC3 or G6PC2.
- H2O + Diphosphate -> H+ + 2 Orthophosphate in the nucleus. Inorganic Diphosphatase, Nuclear (EC 3.6.1.1), no gene assigned.
- Hydrogen Peroxide + Methanol -> 2 H2O + Formaldehyde in the cytosol. Peroxidase (Multiple Substrates) (EC 1.11.1.7), encoded by EPX or PRDX6. PMID 10464338. RS/TV (6/3/05) Peroxidases can act on a variety of substrates which are oxidized, not just methanol.
- Reduced Glutathione + Formaldehyde <-> Hydroxymethylglutathione in the cytosol. S- (Hydroxymethyl)Glutathione Synthase (EC 4.4.1.22), no gene assigned.
- NAD+ + Hydroxymethylglutathione <-> H+ + NADH + S-Formylglutathionate in the cytosol. S- (Hydroxymethyl)Glutathione Dehydrogenase (EC 1.1.1.284), encoded by ADH5. PMID 18288723.
- Formaldehyde + 5,6,7,8-Tetrahydrofolate -> H2O + 5,10-Methylenetetrahydrofolate in the cytosol. Fldact (EC 3.2.1.18), no gene assigned. PMID 22041191. taken from adipocyte model
- NAD+ + Methanol <-> H+ + NADH + Formaldehyde in the cytosol. Alcohol Dehydrogenase (Methanol) (EC 1.1.1.1), encoded by ADH1A or ADH7 or ADH6 or (ADH1B and ADH1A) or (ADH1B and ADH1C) or ADH5 or ADH4 or (ADH1C and ADH1A) or ADH1B or ADHFE1 or PTGR3 or ADH1C or PTGR3. PMID 11128434, 11762128, 12592711, 9806434.
- Hydrogen Peroxide + Methanol -> 2 H2O + Formaldehyde in the lysosome. Peroxidase (Multiple Substrates) (EC 1.11.1.7), encoded by MPO. PMID 10777476, 14972011. RS/TV (6/3/05) Peroxidases can act on a variety of substrates which are oxidized, not just methanol.
- H+ + NADPH + Ubiquinone-10 -> NADP+ + Ubiquinol-10 in the cytosol. Thioredoxin (Ubiquinone 10) Reductase (NADPH) (EC 1.8.1.9), encoded by TXNRD1 or TXNRD1 or TXNRD1 or TXNRD1. PMID 12435734, 8577704, 8999974. Xia et al, 2003, JBC, 2141-2146
- H+ + NADH + Ubiquinone-10 -> NAD+ + Ubiquinol-10 in the cytosol. Thioredoxin (Ubiquinone 10) Reductase (NADH) (EC 1.8.1.9), encoded by TXNRD1 or TXNRD1 or TXNRD1 or TXNRD1. PMID 12435734, 8577704, 8999974. Xia et al, 2003, JBC, 2141-2146
- 4 H+ + 4 Iron (Fe2+) + Oxygen -> 2 H2O + 4 Iron (Fe3+) in the extracellular space. Fe (II):Oxygen Oxidoreductase (EC 1.16.3.1), encoded by CP or (FTL and FTH1 and CP) or (FTMT). PMID 16405854, 2154449, 9162052, 9722559.
- H+ + ATP + Acetate -> Diphosphate + Acetyl Adenylate in the cytosol. Acetate:Coa Ligase (AMP-Forming) (EC 6.2.1.1), encoded by ACSS2 or ACSS1. PMID 10843999, 14086739, 238571, 2901103.
- CoA + Acetyl Adenylate -> H+ + Acetyl Coenzyme A + AMP in the cytosol. Acetyl Adenylate:Coa Ligase (AMP-Forming) (EC 6.2.1.1), encoded by ACSS2 or ACSS1. PMID 10843999, 14086739, 238571, 2901103.
- Glycine + Succinyl Coenzyme A <-> CoA + 2-Amino-3-Oxoadipate in the mitochondrion. Succinyl Coenzyme A:Glycine C-Succinyl-Transferase (Decarboxylating) (EC 2.3.1.37), encoded by ALAS1 or ALAS2. PMID 7592562.
- H+ + 2-Amino-3-Oxoadipate <-> CO2 + 5-Amino-4-Oxopentanoate in the mitochondrion. Succinyl Coenzyme A:Glycine C-Succinyl-Transferase (Decarboxylating) (EC 2.3.1.37), encoded by ALAS1 or ALAS2. PMID 7592562.
- H2O + Dihydroxyacetone Phosphate <-> Orthophosphate + Glycerone in the extracellular space. Glycerone Phosphate Phosphohydrolase (Alkaline Optimum) (EC 3.1.3.1), encoded by ALPL. PMID 1730777, 3042787.
- NADP+ + Glycerol -> H+ + NADPH + D-Glyceraldehyde in the mitochondrion. Glycerol:NADP+ Oxidoreductase (EC 1.1.1.72), encoded by AKR1B1 or AKR1A1. PMID 11716357, 6753936, 6815419, 8916913, 9693960.
- H2O + NAD+ + D-Glyceraldehyde -> 2 H+ + NADH + D-Glycerate in the mitochondrion. D-Glyceraldehyde:NAD+ Oxidoreductase (EC 1.2.1.3), encoded by ALDH3A2 or ALDH2 or ALDH1B1 or ALDH9A1 or ALDH7A1. PMID 12705826, 170276, 6189823, 6285247, 8155713.
- ATP + D-Glycerate -> H+ + ADP + 3-Phospho-D-Glycerate in the mitochondrion. ATP:(R)-Glycerate 3-Phosphotransferase (EC 2.7.1.31), encoded by GLYCTK. PMID 16753811, 216417, 2537226, 6252205.
- Citrate <-> H2O + Cis-Aconitate in the mitochondrion. Citrate Hydro-Lyase (EC 4.2.1.4), encoded by ACO2 or ACO1. PMID 15263083, 16511074.
- H+ + ATP + Propionate -> Diphosphate + Propinol Adenylate in the mitochondrion. Propanoate:Coa Ligase (AMP-Forming) (EC 2.7.7.12), encoded by ACSS3 or ACSS2 or ACSS1. PMID 10843999, 1924964, 2009071, 2884217, 7341659.
- CoA + Propinol Adenylate -> H+ + Propanoyl Coenzyme A + AMP in the mitochondrion. Propinol Adenylate:Coa Ligase (AMP-Forming) (EC 6.2.1.17), encoded by ACSS3 or ACSS2 or ACSS1. PMID 10843999, 1924964, 2009071, 2884217, 7341659.
- H2O + Lactose-6P -> Orthophosphate + Lactose in the extracellular space. Lactose 6-Phosphate Galactohydrolase (EC 3.2.1.23), encoded by GLB1. PMID 3109378.
- H+ + Pyruvate + Lipoamide -> CO2 + S-Acetyldihydrolipoamide in the mitochondrion. Pyruvate:[Dihydrolipoyllysine-Residue Acetyltransferase]-Lipoyllysine 2-Oxidoreductase (Decarboxylating, Acceptor-Acetylating) (EC 1.2.4.1), encoded by (PDHA1 and PDHB) or PDHA2. PMID 18032470, 2323578, 2748588.
- CoA + S-Acetyldihydrolipoamide -> Acetyl Coenzyme A + Dihydrolipoamide in the mitochondrion. Acetyl Coenzyme A:Enzyme N6- (Dihydrolipoyl)Lysine S-Acetyltransferase (EC 2.3.1.12), encoded by DLAT. PMID 12108679, 14741190.
- H+ + 3-Methyl-2-Oxobutanoate + Lipoamide -> CO2 + S-(2-Methylpropanoyl)-Dihydrolipoamide in the mitochondrion. 3-Methyl-2-Oxobutanoate:[Dihydrolipoyllysine-Residue (2-Methylpropanoyl)Transferase] Lipoyllysine 2-Oxidoreductase (Decarboxylating, Acceptor-2-Methylpropanoylating) (EC 1.2.4.4), encoded by BCKDHA and BCKDHB and TMEM91. PMID 11839747, 12387880, 15576032.
- H+ + 4-Methyl-2-Oxopentanoate + Lipoamide -> CO2 + S-(3-Methylbutanoyl)-Dihydrolipoamide in the mitochondrion. 4-Methyl-2-Oxopentanoate:[Dihydrolipoyllysine-Residue (2-Methylpropanoyl)Transferase] Lipoyllysine 2-Oxidoreductase (Decarboxylating, Acceptor-2-Methylpropanoylating) (EC 1.2.4.4), encoded by BCKDHA and BCKDHB and TMEM91. PMID 11839747, 12387880, 15576032.
- CoA + S-(3-Methylbutanoyl)-Dihydrolipoamide -> Isovaleryl Coenzyme A + Dihydrolipoamide in the mitochondrion. 3-Methylbutanoyl Coenzyme A:Enzyme N6- (Dihydrolipoyl)Lysine S- (3-Methylbutanoyl)Transferase Valine, Leucine And Isoleucine Degradation (EC 2.3.1.168), encoded by DBT. PMID 1943690.
- H2O + Isomaltose, Brachiose <-> 2 D-Glucose in the extracellular space. Isomaltose 6-Alpha-D-Glucanohydrolase (EC 3.2.1.10), encoded by SI. PMID 17194452.
- ATP + Sedoheptulose 7-Phosphate <-> H+ + ADP + Sedoheptulose 1,7-Bisphosphate in the cytosol. ATP:Sedoheptulose 7-Phosphate 1-Phosphotransferase (EC 2.7.1.11), encoded by PFKL. PMID 4084320, 4272358.
- Sedoheptulose 1,7-Bisphosphate <-> Dihydroxyacetone Phosphate + D-Erythrose 4-Phosphate in the cytosol. Sedoheptulose 1, 7-Bisphosphate D-Glyceraldehyde-3-Phosphate-Lyase Carbon Fixation (EC 4.1.2.13), encoded by ALDOC or ALDOB or ALDOA. PMID 10214945, 2198022, 4052378, 4084320, 6952783.
- Uridine-5'-TrIphosphate + Sedoheptulose 7-Phosphate <-> H+ + Uridine Diphosphate + Sedoheptulose 1,7-Bisphosphate in the cytosol. UTP:Sedoheptulose 7-Phosphate 1-Phosphotransferase (EC 2.7.1.11), encoded by PFKL. PMID 11945275.
- NADP+ + Isocitric Acid -> H+ + NADPH + Oxalosuccinate in the mitochondrion. Isocitrate:NADP+ Oxidoreductase (Decarboxylating) (EC 1.1.1.42), encoded by IDH1 or IDH2. PMID 10521434, 16489927, 9866202.
- H+ + Oxalosuccinate -> 2-Oxoglutarate + CO2 in the mitochondrion. Oxalosuccinate:NADP+ Oxidoreductase (Decarboxylating) (EC 1.1.1.42), encoded by (IDH3G and IDH3B and IDH3A) or IDH1 or IDH2. PMID 16489927, 9866202.
- NAD+ + Isocitric Acid <-> H+ + NADH + Oxalosuccinate in the mitochondrion. Ec:1.1.1.42, encoded by (IDH3G and IDH3B and IDH3A) or IDH1 or IDH2. PMID 10521434, 16489927, 18484410, 9866202.
- NADP+ + Isocitric Acid <-> H+ + NADPH + Oxalosuccinate in the peroxisome. Isocitrate:NADP+ Oxidoreductase (Decarboxylating) (EC 1.1.1.42), encoded by IDH1 or IDH2. PMID 10521434, 16489927, 9866202.
- H+ + Oxalosuccinate -> 2-Oxoglutarate + CO2 in the peroxisome. Oxalosuccinate:NADP+ Oxidoreductase (Decarboxylating) (EC 1.1.1.42), encoded by IDH1 or IDH2. PMID 16489927, 9866202.
- Isocitric Acid -> H2O + Cis-Aconitate in the mitochondrion. Isocitrate Hydro-Lyase (EC 4.2.1.3), encoded by ACO2 or ACO1. PMID 15263083, 16511074.
- H+ + 2-Oxoadipate + Lipoamide -> CO2 + S-Glutaryldihydrolipoamide in the mitochondrion. 2-Oxoadipate:Lipoamde 2-Oxidoreductase (Decarboxylating And Acceptor-Succinylating) Lysine Degradation (EC 1.2.4.2), encoded by OGDH. PMID 10676873.
- CoA + S-Glutaryldihydrolipoamide -> Glutaryl Coenzyme A + Dihydrolipoamide in the mitochondrion. Glutaryl Coenzyme A:Dihydrolipoamide S-Succinyltransferase Lysine Degradation (EC 2.3.1.61), encoded by DLST. PMID 9620315.
- H2O + NAD+ + Phenylacetaldehyde -> 2 H+ + NADH + Phenylacetate in the mitochondrion. Phenylacetaldehyde:NAD+ Oxidoreductase Phenylalanine Metabolism Styrene Degradation (EC 1.2.1.5), encoded by ALDH3B1 or ALDH3A1 or ALDH3B2 or ALDH1A3. PMID 15230339.
- H2O + NADP+ + Phenylacetaldehyde -> 2 H+ + NADPH + Phenylacetate in the mitochondrion. Aldehyde:NADP+ Oxidoreductase Phenylalanine Metabolism (EC 1.2.1.5), encoded by ALDH3B1 or ALDH3A1 or ALDH3B2 or ALDH1A3. PMID 17379813, 18621017.
- H2O + NAD+ + Gentisate Aldehyde <-> 2 H+ + NADH + 2,5-Dihydroxybenzoate in the cytosol. Gentisate Aldehyde:NAD+ Oxidoreductase Tyrosine Metabolism (EC 1.2.1.29), no gene assigned. PMID 11569919, 16143537.
- H2O + 4-Nitrophenyl-Phosphate <-> 4-Nitrophenolate + Orthophosphate in the extracellular space. 4-Nitrophenyl Phosphate Phosphohydrolase Gamma-Hexachlorocyclohexane Degradation (EC 3.1.3.41), encoded by ALPL. PMID 11797369, 1730777, 388794.
- Cytidine-5'-Triphosphate + D-Tagatofuranose 6-Phosphate <-> H+ + Cytidine-5'-DIphosphate + D-Tagatofuranose 1,6-Bisphosphate in the cytosol. CTP:D-Tagatose 6-Phosphate 1-Phosphotransferase (EC 2.7.1.11), encoded by PFKL. PMID 131802, 1810251, 193556, 2987258, 6091737.
- Iinosine-5'-Triphosphate + D-Tagatofuranose 6-Phosphate <-> H+ + Inosine-5'-Diphosphate + D-Tagatofuranose 1,6-Bisphosphate in the cytosol. ITP:D-Tagatose 6-Phosphate 1-Phosphotransferase (EC 2.7.1.11), encoded by PFKL. PMID 131802, 1810251.
- H2O + Galactosylglycerol <-> D-Galactose + Glycerol in the extracellular space. Galactosylglycerol Galactohydrolase (EC 3.2.1.23), encoded by GLA. PMID 3569296.
- H2O + NAD+ + 2-Methyl-3-Oxopropanoate <-> 2 H+ + NADH + Methylmalonate in the cytosol. (S)-Methylmalonate Semialdehyde:NAD+ Oxidoreductase Valine, Leucine And Isoleucine Degradation (EC 1.2.1.3), encoded by ALDH3A2 or ALDH2 or ALDH1B1 or ALDH9A1 or ALDH7A1. PMID 10947204, 10989432, 1527093, 16683190, 8120000, 8155713, 8634152, 9787093.
- H+ + L-Glutamate + L-3-Cyanoalanine -> H2O + Gamma-Glutamyl-Beta-Cyanoalanine in the extracellular space. (5-Glutamyl)-Peptide:Amino-Acid 5-Glutamyltransferase Cyanoamino Acid Metabolism (EC 2.3.2.2), encoded by (GGT5 or GGT1 or GGTLC1 or GGT2P or LOC102724197 or GGT7 or GGT6) or ((GGT5 or GGT1 or GGTLC1 or GGT2P or LOC102724197 or GGT7 or GGT6) and GGTLC2). PMID 1968061.
- 2 H+ + L-Glutamate + L-3-Cyanoalanine -> H2O + Gamma-Glutamyl-3-Aminopropiononitrile + CO2 in the extracellular space. (5-Glutamyl)-Peptide:Amino-Acid 5-Glutamyltransferase Cyanoamino Acid Metabolism (EC 2.3.2.2), encoded by (GGT5 or GGT1 or GGTLC1 or GGT2P or LOC102724197 or GGT7 or GGT6) or ((GGT5 or GGT1 or GGTLC1 or GGT2P or LOC102724197 or GGT7 or GGT6) and GGTLC2). PMID 1968061.
- H+ + 3-Methyl-2-Oxopentanoate + Lipoamide -> CO2 + S-(2-Methylbutanoyl)-Dihydrolipoamide in the mitochondrion. (S)-3-Methyl-2-Oxopentanoate:[Dihydrolipoyllysine-Residue (2-Methylpropanoyl)Transferase] Lipoyllysine 2-Oxidoreductase (Decarboxylating, Acceptor-2-Methylpropanoylating) (EC 1.2.4.4), encoded by BCKDHA and BCKDHB and TMEM91. PMID 11839747, 12387880, 15576032.
- CoA + S-(2-Methylbutanoyl)-Dihydrolipoamide -> 2-Methylbutanoyl Coenzyme A + Dihydrolipoamide in the mitochondrion. (S)-2-Methylbutanoyl Coenzyme A:Enzyme N6- (Dihydrolipoyl)Lysine S- (2-Methylbutanoyl)Transferase Valine, Leucine And Isoleucine Degradation (EC 2.3.1.168), encoded by DBT. PMID 1943690.
- 3 H2O + 7,8-Dihydroneopterin 3-Triphosphate <-> 2 H+ + 3 Orthophosphate + Dihydroneopterin in the extracellular space. 2-Amino-4-Hydroxy-6- (Erythro-1, 2, 3-Trihydroxypropyl) Dihydropteridine Triphosphate Phosphohydrolase (Alkaline Optimum) (EC 3.1.3.1), encoded by ALPL. PMID 1730777.
- H2O + Trans-Hexadec-2-Enoyl Coenzyme A -> 3S-Hydroxyhexadecanoyl Coenzyme A in the mitochondrion. (S)-3-Hydroxyhexadecanoyl Coenzyme A Hydro-Lyase (EC 4.2.1.17), encoded by HADHA and EHHADH and ECHS1. PMID 8012501, 8188243.
- H2O + 3-Ketolactose -> D-Glucose + 3-Keto-Beta-D-Galactose in the extracellular space. 3-Ketolactose Galactohydrolase (EC 3.2.1.23), encoded by GLB1. PMID 3109378.
- H2O + NAD+ + 3,4-Dihydroxymandelaldehyde <-> 2 H+ + NADH + 3,4-Dihydroxymandelate in the mitochondrion. 3, 4-Dihydroxymandelaldehyde:NAD+ Oxidoreductase Tyrosine Metabolism (EC 1.2.1.5), encoded by ALDH3B1 or ALDH3A1 or ALDH3B2 or ALDH1A3. PMID 10424772, 11958479, 3466164.
- H2O + NADP+ + 3,4-Dihydroxymandelaldehyde -> 2 H+ + NADPH + 3,4-Dihydroxymandelate in the mitochondrion. 3, 4-Dihydroxymandelaldehyde:NADP+ Oxidoreductase Tyrosine Metabolism (EC 1.2.1.5), encoded by ALDH3B1 or ALDH3A1 or ALDH3B2 or ALDH1A3. PMID 11790142, 12604221.
- H2O + NAD+ + (4-Hydroxy-3-Methoxyphenyl)Acetaldehyde <-> 2 H+ + NADH + Homovanillate in the mitochondrion. 3-Methoxy-4-Hydroxyphenylacetaldehyde:NAD+ Oxidoreductase Tyrosine Metabolism (EC 1.2.1.5), encoded by ALDH3B1 or ALDH3A1 or ALDH3B2 or ALDH1A3. PMID 17379813, 18621017.
- H2O + NADP+ + (4-Hydroxy-3-Methoxyphenyl)Acetaldehyde -> 2 H+ + NADPH + Homovanillate in the mitochondrion. 3-Methoxy-4-Hydroxyphenylacetaldehyde:NADP+ Oxidoreductase Tyrosine Metabolism (EC 1.2.1.5), encoded by ALDH3B1 or ALDH3A1 or ALDH3B2 or ALDH1A3. PMID 1898068.
- H2O + NAD+ + 3-Methoxy-4-Hydroxyphenylglycolaldehyde <-> 2 H+ + NADH + 3-Methoxy-4-Hydroxymandelate in the mitochondrion. 3-Methoxy-4-Hydroxyphenylglycolaldehyde:NAD+ Oxidoreductase Tyrosine Metabolism (EC 1.2.1.5), encoded by ALDH3B1 or ALDH3A1 or ALDH3B2 or ALDH1A3. PMID 17379813, 18621017.
- H2O + NADP+ + 3-Methoxy-4-Hydroxyphenylglycolaldehyde -> 2 H+ + NADPH + 3-Methoxy-4-Hydroxymandelate in the mitochondrion. 3-Methoxy-4-Hydroxyphenylglycolaldehyde:NADP+ Oxidoreductase Tyrosine Metabolism (EC 1.2.1.5), encoded by ALDH3B1 or ALDH3A1 or ALDH3B2 or ALDH1A3. PMID 17379813, 18621017.
- 4 H+ + Uroporphyrinogeni <-> Coproporphyrinogen I + 4 CO2 in the extracellular space. Uroporphyrinogen I Carboxy-Lyase (EC 4.1.1.37), encoded by UROD. PMID 17360334.
- H2O + 3-Hydroxyisobutyryl Coenzyme A -> H+ + CoA + 3-Hydroxy-2-Methylpropanoate in the mitochondrion. 3-Hydroxy-2-Methylpropanoyl Coenzyme A Hydrolase (EC 3.1.2.4), encoded by HIBCH. PMID 11580916, 8188708.
- H2O + Thiosulfate -> 2 H+ + Sulfate + Hydrosulfide in the cytosol. Spontaneous Reaction (EC 1.5.1.20), no gene assigned. PMID 1119805, 2383427.
- Citrate -> Acetate + Oxaloacetate in the mitochondrion. Citrate Oxaloacetate-Lyase ( (Pro-3S)-Ch2Coo- ->Acetate) (EC 4.1.3.6), no gene assigned. PMID 11741334.
- 2 Oxygen + H+ + NADPH + 14-Demethyllanosterol -> 2 H2O + NADP+ + 4Alpha-Methylzymosterol-4-Carboxylate in the endoplasmic reticulum. Methylsterol Monooxygenase (EC 1.14.13.72), no gene assigned. PMID 14653780, 6299366, 7430141.
- 3 H+ + NADP+ + 3-Keto-4-Methylzymosterol <-> NADPH + 4Alpha-Methylzymosterol in the endoplasmic reticulum. Hydroxysteroid (17-Beta) Dehydrogenase 7 (EC 1.1.1.270), encoded by HSD17B7. PMID 10544267, 12732193, 12829805.
- D-Glucose + Glycogen, Structure 3 (Glycogenin-7[1,4-Glc]) -> H2O + Glycogenin-G7G1 in the cytosol. Amylo-1, 6-Glucosidase, 4-Alpha-Glucanotransferase (EC 3.2.1.33), encoded by AGL. PMID 12133002, 4475632, 5810070.
- Glycogenin-G7G1 -> Phosphorylase-Limit Dextrin (Glycogenin-1,6{4[1,4-Glc], 4[1,4-Glc]}) in the cytosol. Amylo-1, 6-Glucosidase, 4-Alpha-Glucanotransferase (EC 2.4.1.25), encoded by AGL. PMID 12133002, 4475632, 5810070.
- H2O + Gm1-Pool -> D-Galactose + Gm2-Pool in the extracellular space. D-Galactosyl-N-Acetyl-D-Galactosaminyl- (N-Acetylneuraminyl)-D- Galactosyl-D-Glucosylceramide Galactohydrolase (EC 3.2.1.23), encoded by GLB1. PMID 12133002, 4475632, 5810070.
- Butanoyl Coenzyme A + Ubiquinone-10 -> Crotonoyl Coenzyme A + Ubiquinol-10 in the mitochondrion. Acyl-CoA Oxidase (EC 1.3.3.6), encoded by ACOX3 or ACOX1. PMID 17603022, 1774065, 3597357, 6240978, 7876265.
- NADP+ + L-Gulonate <-> H+ + NADPH + D-Glucuronate in the cytosol. Alcohol Dehydrogenase (NADP+) (EC 1.1.1.2), encoded by AKR1A1. PMID 1748675.
- H2O + Gama-Cehc-Glucuronide <-> H+ + D-Glucuronate + Gama-Carboxyethyl-Hydroxychroman in the cytosol. Beta-Glucuronidase (EC 3.2.1.31), encoded by KL. PMID 10191290.
- Uridine-5'-Diphosphate-Glucuronate + Gama-Carboxyethyl-Hydroxychroman -> Uridine Diphosphate + Gama-Cehc-Glucuronide in the cytosol. Glucuronosyltransferase (EC 2.4.1.17), encoded by UGT1A1. PMID 10191290.
- H2O + Alpha-Cehc-Glucuronide <-> H+ + D-Glucuronate + 3'-Carboxy-Alpha-Chromanol in the cytosol. Beta-Glucuronidase (EC 3.2.1.31), encoded by KL. PMID 10191290, 10690708, 11087858, 11818531.
- Uridine-5'-Diphosphate-Glucuronate + 3'-Carboxy-Alpha-Chromanol -> Uridine Diphosphate + Alpha-Cehc-Glucuronide in the cytosol. Glucuronosyltransferase (EC 2.4.1.17), encoded by UGT1A1. PMID 10191290.
- H2O + Beta-Casomorphin <-> L-Isoleucine + Beta-Casomorphin (1-6) in the extracellular space. RE0936, encoded by ACE2. PMID 10969042, 11815627.
- H2O + Neocasomorphin <-> L-Isoleucine + Neocasomorphin (1-5) in the extracellular space. RE0937 (EC 3.1.6.2), encoded by ACE2. PMID 10969042, 11815627.
- H2O + Apelin-13 <-> L-Phenylalanine + Apelin (1-12) in the extracellular space. RE0938, encoded by ACE2. PMID 10969042, 11384769, 11815627.
- 2 H2O + Kinetensin <-> L-Leucine + L-Phenylalanine + Kinetensin 1-7 in the extracellular space. Chymase (EC 3.4.21.39), encoded by CMA1. PMID 1800960.
- H2O + Kinetensin <-> L-Leucine + Kinetensin 1-8 in the extracellular space. Carboxypeptidase A (EC 3.4.17.1), encoded by CPA1 or CPA2 or CPA6 or CPA5. PMID 1800960.
- H2O + Neuromedin N <-> L-Leucine + Neuromedin N (1-4) in the extracellular space. Carboxypeptidase A (EC 3.4.17.1), encoded by CPA1 or CPA2 or CPA6 or CPA5. PMID 1309362.
- 2 H2O + Kinetensin <-> L-Leucine + Kinetensin 1-3 + Kinetensin 4-8 in the extracellular space. Tryptase (EC 3.4.21.59), encoded by TPSAB1 or TPSB2 or TPSD1. PMID 1800960.
- 3 Hydrogen Peroxide + 2 Cyanosulfurous Acid Anion -> 6 H+ + 2 H2O + 2 Sulfite + 2 Cyanate in the extracellular space. Peroxidase (EC 1.11.1.7), encoded by LPO. PMID 11013238.
- Hydrogen Cyanide + Thiosulfate <-> H+ + Sulfite + Thiocyanate in the mitochondrion. Thiosulfate Sulfurtransferase (EC 2.8.1.1), encoded by TST. PMID 1953758, 9070219.
- H2O + 2,3-Cyclic Uridine-5'-Monophosphate <-> H+ + 3-Uridine-5'-Monophosphate in the extracellular space. 2',3'-Cyclic-Nucleotide 3'-Phosphodiesterase (EC 3.1.4.37), encoded by CNP. PMID 12225906.
- S-Adenosyl-L-Methionine + N-Benzoylglycinate -> H+ + S-Adenosyl-L-Homocysteine + O-Methylhippurate in the cytosol. Catechol O-Methyltransferase (EC 2.1.1.6), no gene assigned. PMID 4436409.
- S-Adenosyl-L-Methionine + Band Membrane Protein (Universal, Erythrocyte --> 2.1,3,4.1) <-> H+ + S-Adenosyl-L-Homocysteine + Band Membrane Protein (Methylated, Universal, Erythrocyte -> 2.1,3,4.1) in the cytosol. Band Membrane Protein-Methyltransferase, no gene assigned. PMID 21749716. taken from RBC model
- H+ + NADH + 5Alpha-Pregnane-3,20-Dione <-> NAD+ + Allopregnanolone in the cytosol. 3Alpha-Hydroxysteroid 3-Dehydrogenase (Si-Specific) (EC 1.1.1.50), no gene assigned. PMID 12416991.
- Oxygen + H+ + NADH + Allopregnanolone -> H2O + NAD+ + 21-Hydroxyallopregnanolone in the cytosol. Steroid 21-Monooxygenase (EC 1.14.99.10), no gene assigned. PMID 12376740.
- H2O + N-Acetyl-Seryl-Aspartyl-Lysyl-Proline <-> N-Acetyl-Seryl-Aspartate + Lysyl-Proline in the extracellular space. Peptidyl-Dipeptidase A (EC 3.4.15.1), encoded by ACE or ACE2. PMID 11244003.
- H+ + Hypochlorous Acid + Nitrite <-> H2O + Nitryl Chloride in the extracellular space. Peroxidase (EC 1.11.1.7), encoded by LPO. PMID 9450756.
- H+ + NADPH + Dopaminochrome <-> NADP+ + Leukoaminochrome in the cytosol. NADPH:Quinone Reductase (EC 1.6.5.5), no gene assigned. PMID 9164836.
- H2O + Gama-Cehc-Glucuronide <-> H+ + D-Glucuronate + Gama-Carboxyethyl-Hydroxychroman in the extracellular space. Beta-Glucuronidase (EC 3.2.1.31), encoded by KL. PMID 10191290.
- H2O + Alpha-Cehc-Glucuronide <-> H+ + D-Glucuronate + 3'-Carboxy-Alpha-Chromanol in the extracellular space. Beta-Glucuronidase (EC 3.2.1.31), encoded by KL. PMID 10191290, 10690708, 11087858, 11818531.
- 3'-Phosphoadenylyl Sulfate + P-Cresol -> Adenosine 3,5-Bismonophosphate + P-Cresol Sulfate in the cytosol. P-Cresol Sulfate Formation from P-Cresol, encoded by SULT1A1. PMID 19667173, 22306194. AH: p-cresol sulfate is a common mammalian-microbial co-metabolite that is formed from microbiota-derived p-cresol. Carried out by the same human cytosolic sulfotransferase SULT1A1 (gene ID 6817) that works on acetaminophen (also in hepatocytes).
- H2O + CO2 <-> H+ + Bicarbonate in the cytosol. Carboxylic Acid Dissociation (EC 4.2.1.1), encoded by CA3 or CA12 or CA13 or CA4 or CA7 or CA14 or CA7 or CA12 or CA1 or CA9 or CA2 or CA6. PMID 11101628, 11172051, 11676494, 14600151, 7574487.
- H+ + ATP + Propionate -> Diphosphate + Propinol Adenylate in the cytosol. Propanoate:Coa Ligase (AMP-Forming) Ec:6.2.1.1 Ec:6.2.1.17 (EC 1.5.1.3), encoded by ACSS3 or ACSS2 or ACSS1. PMID 10843999, 1924964, 2009071, 2884217, 7341659.
- CoA + Propinol Adenylate -> H+ + AMP + Propanoyl Coenzyme A in the cytosol. Propinol Adenylate:Coa Ligase (AMP-Forming) Ec:6.2.1.17 Ec:6.2.1.1, encoded by ACSS3 or ACSS2 or ACSS1. PMID 10843999, 1924964, 2009071, 2884217, 7341659.
- NADP+ + Isocitric Acid <-> H+ + NADPH + Oxalosuccinate in the cytosol. Isocitrate:NADP+ Oxidoreductase (Decarboxylating) Ec:1.1.1.42, encoded by IDH1 or IDH2. PMID 10521434, 16489927, 9866202.
- H+ + Oxalosuccinate -> 2-Oxoglutarate + CO2 in the cytosol. Oxalosuccinate:NADP+ Oxidoreductase (Decarboxylating) Ec:1.1.1.42, encoded by IDH1. PMID 16489927, 9866202.
- H+ + Oxaloacetate -> Pyruvate + CO2 in the cytosol. Oxaloacetate Decarboxylase (EC 1.1.1.38, 1.1.1.40, 4.1.1.3), no gene assigned.
- H2O + NAD+ + D-Glyceraldehyde <-> 2 H+ + NADH + D-Glycerate in the cytosol. D-Glyceraldehyde:NAD+ Oxidoreductase Ec:1.2.1.3, encoded by ALDH3A2 or ALDH2 or ALDH1B1 or ALDH9A1 or ALDH7A1. PMID 12705826, 170276, 6189823, 6285247, 8155713.
- ATP + D-Glycerate -> H+ + ADP + 3-Phospho-D-Glycerate in the cytosol. ATP:(R)-Glycerate 3-Phosphotransferase Ec:2.7.1.31, encoded by GLYCTK. PMID 16753811, 216417, 2537226, 6252205.
- De-Fuc Form Of Pa6 (Wo Peptide Linkage) [cytosol] <-> De-Fuc Form Of Pa6 (Wo Peptide Linkage) [lysosome]. Transport of De-Fuc Form of Pa6, Lysosomal, no gene assigned.
- Carbonic Acid -> H+ + Bicarbonate in the extracellular space. HMR 5409 (EC 3.1.1.13), no gene assigned.
- H+ + Bicarbonate <-> H2O + CO2 in the extracellular space. Carbonic Acid Hydro-Lyase (EC 4.2.1.1), encoded by CA12 or CA2 or CA9 or CA14 or CA6 or CA1 or CA4 or CA7 or CA8 or CA13. PMID 10938543, 11493685, 12713833, 12747791, 14640555, 17259996, 17504134, 17826101, 7011879, 7672338.
- H2O + Cocaine -> H+ + Benzoate + Ecgoninium Methyl Ester in the cytosol. Carboxylesterase (EC 3.1.1.1, 3.1.1.84, 3.1.1.56), encoded by CES5A or CES3 or CES2 or CES1.
- H2O + Retinyl Palmitate -> Hexadecanoate (N-C16:0) + Retinol in the extracellular space. HMR 9561, encoded by CLPS. PMID 10769148, 8017323.
- GTP + Erythro-5-Hydroxy-L-Lysine <-> GDP + 5-Phosphonooxy-L-Lysine in the cytosol. GTP:5-Hydroxy-L-Lysine O-Phosphotransferase (EC 2.7.1.81), encoded by HYKK.
- H2O + 5-Phosphonooxy-L-Lysine -> Ammonium + Orthophosphate + L-Allysine in the cytosol. 5-Phosphonooxy-L-Lysine Phospho-Lyase (EC 4.2.3.134), encoded by PHYKPL.
- NADH + 2 Ferricytochrome B5 -> H+ + NAD+ + 2 Ferrocytochrome B5 in the cytosol. NADH:Ferricytochrome-B5 Oxidoreductase (EC 1.6.2.2), encoded by CYB5R3 or CYB5R1 or CYB5R2. PMID 2500149, 6841358, 7294831, 8143727.
- Oxygen + 2 H+ + Palmitoyl Coenzyme A (N-C16:0 Coenzyme A) + 2 Ferrocytochrome B5 -> 2 H2O + Palmitoleyl Coenzyme A + 2 Ferricytochrome B5 in the cytosol. Steroyl Coenzyme A, Hydrogen-Donor:Oxygen Oxidoreductase Polyunsaturated Fatty Acid Biosynthesis (EC 1.14.19.1), encoded by SCD or SCD5. PMID 15907797, 17530838, 18286258.
- Oxygen + 2 H+ + Stearoyl Coenzyme A (N-C18:0 Coenzyme A) + 2 Ferrocytochrome B5 -> 2 H2O + Octadecenoyl Coenzyme A (N-C18:1 Coenzyme A) + 2 Ferricytochrome B5 in the cytosol. Steroyl Coenzyme A, Hydrogen-Donor:Oxygen Oxidoreductase Polyunsaturated Fatty Acid Biosynthesis (EC 1.14.19.1), encoded by SCD or SCD5. PMID 15907797, 17530838, 18286258.
- ATP + 4-Aminobutanoate + L-Histidine -> 2 H+ + AMP + Diphosphate + Homocarnosine in the cytosol. L-Histidine:4-Aminobutanoate Ligase (AMP-Forming) (EC 6.3.2.11), encoded by CARNS1. PMID 448355, 487087.
- H2O + H+ + Homocarnosine -> 4-Aminobutanoate + L-Histidine in the cytosol. Alpha-Aminobutyryl Histidine Hydrolase (EC 3.4.13.3), no gene assigned. PMID 2334521, 4026801.
- Cholesterol + Palmitoyl Coenzyme A (N-C16:0 Coenzyme A) -> CoA + Cholest-5-En-3Beta-Yl Hexadecanoate in the endoplasmic reticulum. Sterol O-Acyltransferase (EC 2.3.1.26), encoded by SOAT1 or SOAT2. PMID 2760547, 7822296, 9242919.
- H2O + Cholest-5-En-3Beta-Yl Hexadecanoate -> H+ + Cholesterol + Hexadecanoate (N-C16:0) in the endoplasmic reticulum. Sterol Esterase (EC 3.1.1.13), encoded by LIPA or CEL. PMID 11230747, 8112342.
- Cholesterol + Trans-Hexadec-2-Enoyl Coenzyme A -> CoA + Cholest-5-En-3Beta-Yl (9Z-Hexadecenoate) in the endoplasmic reticulum. Sterol O-Acyltransferase (EC 2.3.1.26), encoded by SOAT1 or SOAT2. PMID 2760547, 7822296, 9242919.
- H2O + Cholest-5-En-3Beta-Yl (9Z-Hexadecenoate) -> H+ + Cholesterol + Hexadecenoate (N-C16:1) in the endoplasmic reticulum. Sterol Esterase (EC 3.1.1.13), encoded by LIPA or CEL. PMID 11230747, 8112342.
- Cholesterol + Stearoyl Coenzyme A (N-C18:0 Coenzyme A) -> CoA + Cholest-5-En-3Beta-Yl Octadecanoate in the endoplasmic reticulum. Sterol O-Acyltransferase (EC 2.3.1.26), encoded by SOAT1 or SOAT2. PMID 2760547, 7822296, 9242919.
- H2O + Cholest-5-En-3Beta-Yl Octadecanoate -> H+ + Cholesterol + Octadecanoate (N-C18:0) in the endoplasmic reticulum. Sterol Esterase (EC 3.1.1.13), encoded by LIPA or CEL. PMID 11230747, 8112342.
- Cholesterol + Octadecenoyl Coenzyme A (N-C18:1 Coenzyme A) -> CoA + Cholest-5-En-3B-Yl (9Z-Octadecenoate) in the endoplasmic reticulum. Sterol O-Acyltransferase (EC 2.3.1.26), encoded by SOAT1 or SOAT2. PMID 2760547, 7822296, 9242919.
- H2O + Cholest-5-En-3B-Yl (9Z-Octadecenoate) -> H+ + Cholesterol + Octadecenoate (N-C18:1) in the endoplasmic reticulum. Sterol Esterase (EC 3.1.1.13), encoded by LIPA or CEL. PMID 11230747, 8112342.
- Cholesterol + Linoleic Coenzyme A -> CoA + Cholest-5-En-3Beta-Yl (9Z,12Z-Octadecadienoate) in the endoplasmic reticulum. Sterol O-Acyltransferase (EC 2.3.1.26), encoded by SOAT1 or SOAT2. PMID 2760547, 7822296, 9242919.
- H2O + Cholest-5-En-3Beta-Yl (9Z,12Z-Octadecadienoate) -> H+ + Cholesterol + Linoleate in the endoplasmic reticulum. Sterol Esterase (EC 3.1.1.13), encoded by LIPA or CEL. PMID 11230747, 8112342.
- Cholesterol + Gamma-Linolenoyl Coenzyme A -> CoA + Cholest-5-En-3Beta-Yl (9Z,12Z,15Z-Octadecatrienoate) in the endoplasmic reticulum. Sterol O-Acyltransferase (EC 2.3.1.26), encoded by SOAT1 or SOAT2. PMID 2760547, 7822296, 9242919.
- H2O + Cholest-5-En-3Beta-Yl (9Z,12Z,15Z-Octadecatrienoate) -> H+ + Cholesterol + Alpha-Linolenate in the endoplasmic reticulum. Sterol Esterase (EC 3.1.1.13), encoded by LIPA or CEL. PMID 11230747, 8112342.
- Cholesterol + Gamma-Linolenoyl Coenzyme A -> CoA + Cholesterol-Ester-Gamma-Lin in the endoplasmic reticulum. Sterol O-Acyltransferase (EC 2.3.1.26), encoded by SOAT1 or SOAT2. PMID 2760547, 7822296, 9242919.
- H2O + Cholesterol-Ester-Gamma-Lin -> H+ + Cholesterol + Gamma-Linolenate in the endoplasmic reticulum. Sterol Esterase (EC 3.1.1.13), encoded by LIPA or CEL. PMID 11230747, 8112342.
- Cholesterol + Arachidonoyl Coenzyme A -> CoA + Cholest-5-En-3Beta-Yl (5Z,8Z,11Z,14Z-Eicosatetraenoate) in the endoplasmic reticulum. Sterol O-Acyltransferase (EC 2.3.1.26), encoded by SOAT1 or SOAT2. PMID 2760547, 7822296, 9242919.
- H2O + Cholest-5-En-3Beta-Yl (5Z,8Z,11Z,14Z-Eicosatetraenoate) -> Arachidonate + H+ + Cholesterol in the endoplasmic reticulum. Sterol Esterase (EC 3.1.1.13), encoded by LIPA or CEL. PMID 11230747, 8112342.
Boundary reactions, extracellular space, leaves the system: 1-Phosphatidyl-1D-Myo-Inositol; (12S)-12-hydroxyheptadeca-5,8,10-trienoic acid (12S-HHT); 5-S-Glutathionyl-L-Dopa; 5-S-Cysteinylglycine Dopa; 5-S-Cysteinyldopa; Galactosyl Glucosyl Ceramide; Gibberellin A1; Ganglioside Gm1; N-Acetyl-Beta-D-Galactosaminyl-(1->4)-[Alpha-N-Acetylneuraminosyl-(2->3)]-Beta-D-Galactosyl-Beta-D-Glucosyl-(1<->1)-Ceramide Anion; Gm1B; Gd1B; Gt1B; Nicotinamide Adenine Dinucleotide - Reduced.